Drug metabolism - other enzymes in Haemophilus influenzae 2019
Subsystem of 1232659.5 (emmamglass/Bacterial_Pathogens_GENRE_Database), a genome-scale metabolic model of Haemophilus influenzae 2019. It holds 9 reactions and 10 genes.
The model file names no subsystems; reactions are grouped by the subsystem or pathway that their identifiers have in BiGG, VMH, KEGG or MetaCyc, so a group may be only a fragment of its pathway.
The model names genes by KEGG entries, such as hiw:NTHI477_01325. These are probably homologs, not this organism's own genes.

1. 5-fluorouridine:phosphate alpha-D-ribosyltransferase (rxn11757_c), EC 2.4.2.3
   Ribose 1-phosphate + 5-FU -> 5-Fluorouridine + Phosphate  (cytosol)
   Genes: hiw:NTHI477_01325

2. ATP:5-fluorouridine 5'-phosphotransferase (rxn11760_c), EC 2.7.1.48
   ATP + 5-Fluorouridine <-> 5-Fluorouridine monophosphate + ADP + H+  (cytosol)
   Genes: hif:HIBPF_19560 or abat:CFX1CAM_0174

3. ATP:5-fluorodeoxyuridine 5'-phosphotransferase (rxn11761_c), EC 2.7.1.21
   Floxuridine + ATP <-> 5-Fluorodeoxyuridine monophosphate + ADP + H+  (cytosol)
   Genes: hip:CGSHiEE_00345

4. 5'-deoxy-5-fluorocytidine aminohydrolase (rxn11749_c), EC 3.5.4.5
   5'-Deoxy-5-fluorocytidine + H2O + H+ <-> Doxifluridine + NH3  (cytosol)
   Genes: hip:CGSHiEE_04275 or dau:Daud_2046

5. 6-Methylthiopurine 5'-Monophosphate Ribonucleotide:Diphosphate Phospho-D-Ribosyltransferase (rxn11766_c), EC 2.4.2.8
   6-Methylmercaptopurine + PRPP <-> 6-Methylthioinosine-5'-monophosphate + PPi + H+  (cytosol)
   Genes: hin:HI1153

6. 6-Thioinosine 5'-Monophosphate:Diphosphate Phospho-D-Ribosyltransferase (rxn11765_c), EC 2.4.2.8
   Mercaptopurine + PRPP <-> 6-Thioinosine 5'-monophosphate + PPi + H+  (cytosol)
   Genes: hin:HI1153

7. 6-thioinosine 5'-monophosphate:NAD+ oxidoreductase (rxn11768_c), EC 1.1.1.205
   6-Thioinosine 5'-monophosphate + H2O + NAD <-> 6-Thioxanthine 5'-monophosphate + NADH + H+  (cytosol)
   Genes: hin:HI0221 or cbla:CBLAS_0458

8. 6-Thioxanthine 5'-Monophosphate:L-Glutamine Amido-Ligase (Amp-Forming) (rxn11772_c), EC 6.3.5.2
   H2O + ATP + L-Glutamine + 6-Thioxanthine 5'-monophosphate <-> 6-Thioguanosine monophosphate + PPi + AMP + L-Glutamate + 3 H+  (cytosol)
   Genes: hia:H733_0116

9. 6-Thioguanosine Monophosphate:Diphosphate Phospho-D-Ribosyltransferase (rxn11773_c), EC 2.4.2.8
   Thioguanine + PRPP <-> 6-Thioguanosine monophosphate + PPi + H+  (cytosol)
   Genes: hin:HI1153

Genes: hiw:NTHI477_01325, hin:HI0221, cbla:CBLAS_0458, hip:CGSHiEE_00345, hip:CGSHiEE_04275, dau:Daud_2046, hif:HIBPF_19560, abat:CFX1CAM_0174, hin:HI1153, hia:H733_0116